One subsystem of AGORA2 Salmonella enterica subsp enterica serovar Mbandaka str 2009K 0807, a genome-scale metabolic model of Salmonella enterica subsp enterica serovar Mbandaka str 2009K 0807, version 2.01: 32 reactions and 53 genes.

- 5-Dehydro-D-gluconate + H+ + NADPH <-> D-gluconate + NADP+ in the cytosol. 5-dehydro-D-gluconate reductase (EC 1.1.1.69), encoded by (SEEM1958_RS12265 or SEEM1958_RS20995) or (WP_000125687.1 or WP_023218527.1).
- Gluconolactone + H2O <-> D-gluconate + H+ in the cytosol. D-Glucono-1,5-lactone lactonohydrolase (EC 3.1.1.17), encoded by WP_023218148.1.
- D-gluconate -> 2-Dehydro-3-deoxy-D-gluconate + H2O in the cytosol. Gluconate dehydratase (EC 4.2.1.39), encoded by WP_023219239.1 or SEEM1958_RS00745.
- ATP + D-gluconate -> 6-Phospho-D-gluconate + ADP + H+ in the cytosol. gluconokinase (EC 2.7.1.12), encoded by (SEEM1958_RS20985 or WP_000108342.1 or SEEM1958_RS01610) or (SEEM1958_RS20985 or SEEM1958_RS01610 or WP_000108342.1).
- 6-Phospho-D-gluconate -> 2-Dehydro-3-deoxy-D-gluconate 6-phosphate + H2O in the cytosol. 6-phosphogluconate dehydratase (EC 4.2.1.12), encoded by 1235459.3.3652_2.peg.
- 2-Dehydro-3-deoxy-D-gluconate 6-phosphate -> Glyceraldehyde 3-phosphate + Pyruvate in the cytosol. 2-dehydro-3-deoxy-phosphogluconate aldolase (EC 4.1.2.14), no gene assigned.
- Glyceraldehyde 3-phosphate + Sedoheptulose 7-phosphate <-> D-Erythrose 4-phosphate + D-Fructose 6-phosphate in the cytosol. Transaldolase (EC 2.2.1.2), encoded by 1235459.3.1728_41.peg or 1235459.3.3079_41.peg.
- Sedoheptulose 1,7-bisphosphate <-> Dihydroxyacetone phosphate + D-Erythrose 4-phosphate in the cytosol. Sedoheptulose 1,7-bisphosphate D-glyceraldehyde-3-phosphate-lyase (EC 4.1.2.13), encoded by SEEM1958_RS04425 or SEEM1958_RS08970.
- D-Erythrose 4-phosphate + D-xylulose 5-phosphate(2-) <-> D-Fructose 6-phosphate + Glyceraldehyde 3-phosphate in the cytosol. Transketolase (EC 2.2.1.1), encoded by 1235459.3.1727_42.peg or 1235459.3.1911_44.peg or 1235459.3.1912_43.peg or 1235459.3.3558_44.peg or 1235459.3.3559_43.peg or 1235459.3.693_42.peg.
- H+ + Thiamine diphosphate + D-xylulose 5-phosphate(2-) <-> alpha,beta-Dihydroxyethyl-ThDP + Glyceraldehyde 3-phosphate in the cytosol. D-xylulose-5-phosphate:thiamin diphosphate glycolaldehydetransferase, encoded by WP_000006777.1.
- alpha-D-Ribose 5-phosphate + D-xylulose 5-phosphate(2-) <-> Glyceraldehyde 3-phosphate + Sedoheptulose 7-phosphate in the cytosol. Transketolase (EC 2.2.1.1), encoded by 1235459.3.1727_42.peg or 1235459.3.1911_44.peg or 1235459.3.1912_43.peg or 1235459.3.3558_44.peg or 1235459.3.3559_43.peg or 1235459.3.693_42.peg.
- ATP + Sedoheptulose 7-phosphate -> ADP + H+ + Sedoheptulose 1,7-bisphosphate in the cytosol. ATPSedoheptulose 7-phosphate 1-phosphotransferase (EC 2.7.1.11), encoded by SEEM1958_RS23530.
- 6-Phospho-D-gluconate + NADP+ -> CO2 + NADPH + D-ribulose 5-phosphate(2-) in the cytosol. Phosphogluconate Dehydrogenase (EC 1.1.1.351, 1.1.1.44), encoded by 1235459.3.3135_18.peg.
- D-ribulose 5-phosphate(2-) <-> D-xylulose 5-phosphate(2-) in the cytosol. Ribulose 5-Phosphate 3-Epimerase (EC 5.1.3.1), encoded by WP_000816286.1 or SEEM1958_RS23445 or SEEM1958_RS01890.
- alpha-D-Ribose 5-phosphate <-> D-ribulose 5-phosphate(2-) in the cytosol. Ribose-5-Phosphate Isomerase (EC 5.3.1.6), no gene assigned.
- ATP + 2-deoxy-D-ribose -> 2-deoxy-D-ribose 5-phosphate(2-) + ADP + H+ in the cytosol. Deoxyribokinase (EC 2.7.1.15), encoded by WP_001520529.1 or SEEM1958_RS00255 or WP_000844730.1 or WP_000350272.1 or SEEM1958_RS24465.
- 2-deoxy-D-ribose 5-phosphate(2-) -> Acetaldehyde + Glyceraldehyde 3-phosphate in the cytosol. Deoxyribose-Phosphate Aldolase (EC 4.1.2.4), no gene assigned.
- 2-Deoxy-D-ribose 1-phosphate <-> 2-deoxy-D-ribose 5-phosphate(2-) in the cytosol. 2-Deoxy-D-Ribose 1-Phosphate 1, 5-Phosphomutase Ec:5.4.2.7, encoded by (SEEM1958_RS20560 or WP_000816459.1) or SEEM1958_RS21685.
- D-Glucose 6-phosphate + NADP+ -> 6-phospho-D-glucono-1,5-lactone + H+ + NADPH in the cytosol. glucose 6-phosphate dehydrogenase, encoded by SEEM1958_RS10760 or (WP_000301711.1 or WP_000240832.1).
- 6-phospho-D-glucono-1,5-lactone + H2O -> 6-Phospho-D-gluconate + H+ in the cytosol. 6-Phosphogluconolactonase (EC 3.1.1.31), encoded by 1235459.3.3520_32.peg.
- D-glucose [periplasm] + H2O [periplasm] + Ubiquinone-8 [cytosol] -> D-gluconate [periplasm] + H+ [periplasm] + Ubiquinol-8 [cytosol]. Glucose dehydrogenase (ubiquinone-8 as acceptor), periplasmatic, no gene assigned.
- beta D-glucose + Menaquinone 8 <-> Gluconolactone + Menaquinol 8 in the cytosol. beta-D-Glucose:quinone 1-oxoreductase (menaquinone), encoded by 1235459.3.2287_17.peg.
- beta D-glucose + Ubiquinone-8 -> Gluconolactone + Ubiquinol-8 in the cytosol. beta-D-Glucose:quinone 1-oxoreductase (ubiquinone), irreversible, encoded by 1235459.3.2287_17.peg.
- Sedoheptulose + ATP <-> Sedoheptulose 1-phosphate + ADP + H+ in the cytosol. ATP:Sedoheptulose 1-Phosphotransferase (EC 2.7.1.3), encoded by SEEM1958_RS23125.
- 5-Dehydro-D-gluconate + H+ + NADH <-> L-Idonate + NAD+ in the cytosol. L-idonate 5-dehydrogenase (EC 1.1.1.264), encoded by (SEEM1958_RS20990 or SEEM1958_RS12255 or WP_023218528.1 or WP_023135354.1) or (WP_023135354.1 or WP_023218528.1 or SEEM1958_RS12255 or SEEM1958_RS20990).
- 5-Dehydro-D-gluconate + H+ + NADPH -> L-Idonate + NADP+ in the cytosol. L-indonate 5-dehydrogenase (NADP) (EC 1.1.1.264), encoded by (SEEM1958_RS12255 or WP_023218528.1 or WP_023135354.1 or SEEM1958_RS20990) or (WP_023135354.1 or SEEM1958_RS12255 or WP_023218528.1 or SEEM1958_RS20990).
- alpha-D-Ribose 1-phosphate <-> alpha-D-Ribose 5-phosphate in the cytosol. Phosphopentomutase (EC 5.4.2.-, 5.4.2.2, 5.4.2.7), encoded by (WP_000816459.1 or SEEM1958_RS20560) or SEEM1958_RS21685.
- ATP + alpha-D-Ribose 5-phosphate <-> AMP + H+ + 5-Phospho-alpha-D-ribose 1-diphosphate in the cytosol. Phosphoribosylpyrophosphate Synthetase (EC 2.7.6.1), encoded by (SEEM1958_RS11340 or WP_001518537.1) or WP_000226841.1.
- ATP + D-ribose -> ADP + H+ + alpha-D-Ribose 5-phosphate in the cytosol. Ribokinase (EC 2.7.1.15), encoded by WP_000350272.1 or WP_000844730.1 or SEEM1958_RS24465 or SEEM1958_RS00255 or WP_001520529.1.
- ATP + D-ribulose -> ADP + H+ + D-ribulose 5-phosphate(2-) in the cytosol. D-Ribulokinase (EC 2.7.1.47), encoded by (WP_023218411.1 or SEEM1958_RS19885) or (SEEM1958_RS08940 or WP_023218961.1).
- ATP + L-Ribulose -> ADP + H+ + L-Ribulose 5-phosphate in the cytosol. L-ribulokinase (L-ribulose) (EC 2.7.1.16), encoded by WP_023218411.1 or SEEM1958_RS19885.
- ATP + D-xylulose -> ADP + H+ + D-xylulose 5-phosphate(2-) in the cytosol. Xylulokinase (EC 2.7.1.17), encoded by SEEM1958_RS00960.

Subsystem: Pentose phosphate pathway